A KEGG organism pathway
Organism: Bradyrhizobium japonicum USDA 6 (Prokaryotes > Bacteria > Alphaproteobacteria > Bradyrhizobium)
The steps and any description are KEGG's general ones. This genome's genes are matched to them by orthology.
Only part of this genome's gene assignments is listed here.

Reaction sequence 1:
1) Acetyl-[acyl-carrier protein] + Malonyl-[acyl-carrier protein] => Acetoacetyl-[acp]. Acetyl-[acyl-carrier protein] + Malonyl-[acyl-carrier protein] <=> Acetoacetyl-[acp] + CO2 + Acyl-carrier protein (R04355, EC 2.3.1.41). Catalysed by 3-oxoacyl-[acyl-carrier-protein] synthase I: BJ6T_07740.
2) Acetoacetyl-[acp] => (3R)-3-Hydroxybutanoyl-[acyl-carrier protein]. (3R)-3-Hydroxybutanoyl-[acyl-carrier protein] + NADP+ <=> Acetoacetyl-[acp] + NADPH + H+ (R04533, EC 1.1.1.100). Catalysed by 3-oxoacyl-[acyl-carrier protein] reductase: BJ6T_29010, BJ6T_85650.
3) (3R)-3-Hydroxybutanoyl-[acyl-carrier protein] => But-2-enoyl-[acyl-carrier protein]. (3R)-3-Hydroxybutanoyl-[acyl-carrier protein] <=> But-2-enoyl-[acyl-carrier protein] + H2O (R04428, EC 4.2.1.59). Catalysed by 3-hydroxyacyl-[acyl-carrier protein] dehydratase / trans-2-decenoyl-[acyl-carrier protein] isomerase: BJ6T_54720; 3-hydroxyacyl-[acyl-carrier-protein] dehydratase: BJ6T_60530.
4) But-2-enoyl-[acyl-carrier protein] => Butyryl-[acp]. Butyryl-[acp] + NAD+ <=> But-2-enoyl-[acyl-carrier protein] + NADH + H+ (R04429, EC 1.3.1.9). Catalysed by enoyl-[acyl-carrier protein] reductase I: BJ6T_51530. Alternatively: Butyryl-[acp] + NADP+ <=> But-2-enoyl-[acyl-carrier protein] + NADPH + H+ (R04430, EC 1.3.1.10). Catalysed by enoyl-[acyl-carrier protein] reductase I: BJ6T_51530.
5) Butyryl-[acp] + Malonyl-[acyl-carrier protein] => 3-Oxohexanoyl-[acp]. Butyryl-[acp] + Malonyl-[acyl-carrier protein] <=> 3-Oxohexanoyl-[acp] + CO2 + Acyl-carrier protein (R04952, EC 2.3.1.41). Catalysed by 3-oxoacyl-[acyl-carrier-protein] synthase I: BJ6T_07740.
6) 3-Oxohexanoyl-[acp] => (3R)-3-Hydroxyhexanoyl-[acyl-carrier protein]. (3R)-3-Hydroxyhexanoyl-[acyl-carrier protein] + NADP+ <=> 3-Oxohexanoyl-[acp] + NADPH + H+ (R04953, EC 1.1.1.100). Catalysed by 3-oxoacyl-[acyl-carrier protein] reductase: BJ6T_29010, BJ6T_85650.
7) (3R)-3-Hydroxyhexanoyl-[acyl-carrier protein] => trans-Hex-2-enoyl-[acp]. (3R)-3-Hydroxyhexanoyl-[acyl-carrier protein] <=> trans-Hex-2-enoyl-[acp] + H2O (R04954, EC 4.2.1.59). Catalysed by 3-hydroxyacyl-[acyl-carrier protein] dehydratase / trans-2-decenoyl-[acyl-carrier protein] isomerase: BJ6T_54720; 3-hydroxyacyl-[acyl-carrier-protein] dehydratase: BJ6T_60530.
8) trans-Hex-2-enoyl-[acp] => Hexanoyl-[acp]. Hexanoyl-[acp] + NAD+ <=> trans-Hex-2-enoyl-[acp] + NADH + H+ (R04955, EC 1.3.1.9). Catalysed by enoyl-[acyl-carrier protein] reductase I: BJ6T_51530. Alternatively: Hexanoyl-[acp] + NADP+ <=> trans-Hex-2-enoyl-[acp] + NADPH + H+ (R04956, EC 1.3.1.10). Catalysed by enoyl-[acyl-carrier protein] reductase I: BJ6T_51530.
9) Hexanoyl-[acp] + Malonyl-[acyl-carrier protein] => 3-Oxooctanoyl-[acp]. Hexanoyl-[acp] + Malonyl-[acyl-carrier protein] <=> 3-Oxooctanoyl-[acp] + CO2 + Acyl-carrier protein (R04957, EC 2.3.1.41). Catalysed by 3-oxoacyl-[acyl-carrier-protein] synthase I: BJ6T_07740.
10) 3-Oxooctanoyl-[acp] => (3R)-3-Hydroxyoctanoyl-[acyl-carrier protein]. (3R)-3-Hydroxyoctanoyl-[acyl-carrier protein] + NADP+ <=> 3-Oxooctanoyl-[acp] + NADPH + H+ (R04536, EC 1.1.1.100). Catalysed by 3-oxoacyl-[acyl-carrier protein] reductase: BJ6T_29010, BJ6T_85650.
11) (3R)-3-Hydroxyoctanoyl-[acyl-carrier protein] => trans-Oct-2-enoyl-[acp]. (3R)-3-Hydroxyoctanoyl-[acyl-carrier protein] <=> trans-Oct-2-enoyl-[acp] + H2O (R04537, EC 4.2.1.59). Catalysed by 3-hydroxyacyl-[acyl-carrier protein] dehydratase / trans-2-decenoyl-[acyl-carrier protein] isomerase: BJ6T_54720; 3-hydroxyacyl-[acyl-carrier-protein] dehydratase: BJ6T_60530.
12) trans-Oct-2-enoyl-[acp] => Octanoyl-[acp]. Octanoyl-[acp] + NAD+ <=> trans-Oct-2-enoyl-[acp] + NADH + H+ (R04958, EC 1.3.1.9). Catalysed by enoyl-[acyl-carrier protein] reductase I: BJ6T_51530. Alternatively: Octanoyl-[acp] + NADP+ <=> trans-Oct-2-enoyl-[acp] + NADPH + H+ (R04959, EC 1.3.1.10). Catalysed by enoyl-[acyl-carrier protein] reductase I: BJ6T_51530.
13) Octanoyl-[acp] + Malonyl-[acyl-carrier protein] => 3-Oxodecanoyl-[acp]. Octanoyl-[acp] + Malonyl-[acyl-carrier protein] <=> 3-Oxodecanoyl-[acp] + CO2 + Acyl-carrier protein (R04960, EC 2.3.1.41). Catalysed by 3-oxoacyl-[acyl-carrier-protein] synthase I: BJ6T_07740.
14) 3-Oxodecanoyl-[acp] => (3R)-3-Hydroxydecanoyl-[acyl-carrier protein]. (3R)-3-Hydroxydecanoyl-[acyl-carrier protein] + NADP+ <=> 3-Oxodecanoyl-[acp] + NADPH (R04534, EC 1.1.1.100). Catalysed by 3-oxoacyl-[acyl-carrier protein] reductase: BJ6T_29010, BJ6T_85650.
15) (3R)-3-Hydroxydecanoyl-[acyl-carrier protein] => trans-Dec-2-enoyl-[acp]. (3R)-3-Hydroxydecanoyl-[acyl-carrier protein] <=> trans-Dec-2-enoyl-[acp] + H2O (R04535, EC 4.2.1.59). Catalysed by 3-hydroxyacyl-[acyl-carrier protein] dehydratase / trans-2-decenoyl-[acyl-carrier protein] isomerase: BJ6T_54720; 3-hydroxyacyl-[acyl-carrier-protein] dehydratase: BJ6T_60530.
16) trans-Dec-2-enoyl-[acp] => Decanoyl-[acp]. Decanoyl-[acp] + NAD+ <=> trans-Dec-2-enoyl-[acp] + NADH + H+ (R04961, EC 1.3.1.9). Catalysed by enoyl-[acyl-carrier protein] reductase I: BJ6T_51530. Alternatively: Decanoyl-[acp] + NADP+ <=> trans-Dec-2-enoyl-[acp] + NADPH + H+ (R04962, EC 1.3.1.10). Catalysed by enoyl-[acyl-carrier protein] reductase I: BJ6T_51530.
17) Decanoyl-[acp] + Malonyl-[acyl-carrier protein] => 3-Oxododecanoyl-[acp]. Decanoyl-[acp] + Malonyl-[acyl-carrier protein] <=> 3-Oxododecanoyl-[acp] + CO2 + Acyl-carrier protein (R04963, EC 2.3.1.41). Catalysed by 3-oxoacyl-[acyl-carrier-protein] synthase I: BJ6T_07740.
18) 3-Oxododecanoyl-[acp] => (3R)-3-Hydroxydodecanoyl-[acyl-carrier protein]. (3R)-3-Hydroxydodecanoyl-[acyl-carrier protein] + NADP+ <=> 3-Oxododecanoyl-[acp] + NADPH + H+ (R04964, EC 1.1.1.100). Catalysed by 3-oxoacyl-[acyl-carrier protein] reductase: BJ6T_29010, BJ6T_85650.
19) (3R)-3-Hydroxydodecanoyl-[acyl-carrier protein] => trans-Dodec-2-enoyl-[acp]. (3R)-3-Hydroxydodecanoyl-[acyl-carrier protein] <=> trans-Dodec-2-enoyl-[acp] + H2O (R04965, EC 4.2.1.59). Catalysed by 3-hydroxyacyl-[acyl-carrier protein] dehydratase / trans-2-decenoyl-[acyl-carrier protein] isomerase: BJ6T_54720; 3-hydroxyacyl-[acyl-carrier-protein] dehydratase: BJ6T_60530.
20) trans-Dodec-2-enoyl-[acp] => Dodecanoyl-[acyl-carrier protein]. Dodecanoyl-[acyl-carrier protein] + NAD+ <=> trans-Dodec-2-enoyl-[acp] + NADH + H+ (R04724, EC 1.3.1.9). Catalysed by enoyl-[acyl-carrier protein] reductase I: BJ6T_51530. Alternatively: Dodecanoyl-[acyl-carrier protein] + NADP+ <=> trans-Dodec-2-enoyl-[acp] + NADPH + H+ (R04725, EC 1.3.1.10). Catalysed by enoyl-[acyl-carrier protein] reductase I: BJ6T_51530.
21) Dodecanoyl-[acyl-carrier protein] + Malonyl-[acyl-carrier protein] => 3-Oxotetradecanoyl-[acp]. Dodecanoyl-[acyl-carrier protein] + Malonyl-[acyl-carrier protein] <=> 3-Oxotetradecanoyl-[acp] + CO2 + Acyl-carrier protein (R04726, EC 2.3.1.41). Catalysed by 3-oxoacyl-[acyl-carrier-protein] synthase I: BJ6T_07740.
22) 3-Oxotetradecanoyl-[acp] => (3R)-3-Hydroxytetradecanoyl-[acyl-carrier protein]. (3R)-3-Hydroxytetradecanoyl-[acyl-carrier protein] + NADP+ <=> 3-Oxotetradecanoyl-[acp] + NADPH + H+ (R04566, EC 1.1.1.100). Catalysed by 3-oxoacyl-[acyl-carrier protein] reductase: BJ6T_29010, BJ6T_85650.
23) (3R)-3-Hydroxytetradecanoyl-[acyl-carrier protein] => trans-Tetradec-2-enoyl-[acp]. (3R)-3-Hydroxytetradecanoyl-[acyl-carrier protein] <=> trans-Tetradec-2-enoyl-[acp] + H2O (R04568, EC 4.2.1.59). Catalysed by 3-hydroxyacyl-[acyl-carrier protein] dehydratase / trans-2-decenoyl-[acyl-carrier protein] isomerase: BJ6T_54720; 3-hydroxyacyl-[acyl-carrier-protein] dehydratase: BJ6T_60530.
24) trans-Tetradec-2-enoyl-[acp] => Tetradecanoyl-[acp]. Tetradecanoyl-[acp] + NAD+ <=> trans-Tetradec-2-enoyl-[acp] + NADH + H+ (R04966, EC 1.3.1.9). Catalysed by enoyl-[acyl-carrier protein] reductase I: BJ6T_51530. Alternatively: Tetradecanoyl-[acp] + NADP+ <=> trans-Tetradec-2-enoyl-[acp] + NADPH + H+ (R04967, EC 1.3.1.10). Catalysed by enoyl-[acyl-carrier protein] reductase I: BJ6T_51530.
25) Tetradecanoyl-[acp] + Malonyl-[acyl-carrier protein] => 3-Oxohexadecanoyl-[acp]. Tetradecanoyl-[acp] + Malonyl-[acyl-carrier protein] <=> 3-Oxohexadecanoyl-[acp] + CO2 + Acyl-carrier protein (R04968, EC 2.3.1.41). Catalysed by 3-oxoacyl-[acyl-carrier-protein] synthase I: BJ6T_07740.
26) 3-Oxohexadecanoyl-[acp] => (3R)-3-Hydroxypalmitoyl-[acyl-carrier protein]. (3R)-3-Hydroxypalmitoyl-[acyl-carrier protein] + NADP+ <=> 3-Oxohexadecanoyl-[acp] + NADPH + H+ (R04543, EC 1.1.1.100). Catalysed by 3-oxoacyl-[acyl-carrier protein] reductase: BJ6T_29010, BJ6T_85650.
27) (3R)-3-Hydroxypalmitoyl-[acyl-carrier protein] => trans-Hexadec-2-enoyl-[acp]. (3R)-3-Hydroxypalmitoyl-[acyl-carrier protein] <=> trans-Hexadec-2-enoyl-[acp] + H2O (R04544, EC 4.2.1.59). Catalysed by 3-hydroxyacyl-[acyl-carrier protein] dehydratase / trans-2-decenoyl-[acyl-carrier protein] isomerase: BJ6T_54720; 3-hydroxyacyl-[acyl-carrier-protein] dehydratase: BJ6T_60530.
28) trans-Hexadec-2-enoyl-[acp] => Hexadecanoyl-[acp]. Hexadecanoyl-[acp] + NAD+ <=> trans-Hexadec-2-enoyl-[acp] + NADH + H+ (R04969, EC 1.3.1.9). Catalysed by enoyl-[acyl-carrier protein] reductase I: BJ6T_51530. Alternatively: Hexadecanoyl-[acp] + NADP+ <=> trans-Hexadec-2-enoyl-[acp] + NADPH + H+ (R04970, EC 1.3.1.10). Catalysed by enoyl-[acyl-carrier protein] reductase I: BJ6T_51530.

Reaction sequence 2 (genes listed for only part of it):
1) Palmitoyl-CoA => trans-Hexadec-2-enoyl-CoA. Palmitoyl-CoA + FAD <=> trans-Hexadec-2-enoyl-CoA + FADH2 (R01279, EC 1.3.8.7). Catalysed by acyl-CoA dehydrogenase: BJ6T_01530, BJ6T_09780, BJ6T_26260, BJ6T_43610, BJ6T_62040.
2) trans-Hexadec-2-enoyl-CoA <=> (S)-3-Hydroxyhexadecanoyl-CoA. (S)-3-Hydroxyhexadecanoyl-CoA <=> trans-Hexadec-2-enoyl-CoA + H2O (R04738, EC 4.2.1.17). Catalysed by enoyl-CoA hydratase: BJ6T_67310; 3-hydroxyacyl-CoA dehydrogenase / enoyl-CoA hydratase / 3-hydroxybutyryl-CoA epimerase: BJ6T_74090, BJ6T_87130.
3) (S)-3-Hydroxyhexadecanoyl-CoA <=> 3-Oxopalmitoyl-CoA. (S)-3-Hydroxyhexadecanoyl-CoA + NAD+ <=> 3-Oxopalmitoyl-CoA + NADH + H+ (R04737, EC 1.1.1.35). Catalysed by 3-hydroxyacyl-CoA dehydrogenase / enoyl-CoA hydratase / 3-hydroxybutyryl-CoA epimerase: BJ6T_74090, BJ6T_87130.
4) 3-Oxopalmitoyl-CoA <=> Tetradecanoyl-CoA + Acetyl-CoA. Reaction R03991.
5) Tetradecanoyl-CoA => trans-Tetradec-2-enoyl-CoA. Tetradecanoyl-CoA + FAD <=> trans-Tetradec-2-enoyl-CoA + FADH2 (R03990, EC 1.3.8.7). Catalysed by acyl-CoA dehydrogenase: BJ6T_01530, BJ6T_09780, BJ6T_26260, BJ6T_43610, BJ6T_62040.
6) trans-Tetradec-2-enoyl-CoA <=> (S)-3-Hydroxytetradecanoyl-CoA. (S)-3-Hydroxytetradecanoyl-CoA <=> trans-Tetradec-2-enoyl-CoA + H2O (R04740, EC 4.2.1.17). Catalysed by enoyl-CoA hydratase: BJ6T_67310; 3-hydroxyacyl-CoA dehydrogenase / enoyl-CoA hydratase / 3-hydroxybutyryl-CoA epimerase: BJ6T_74090, BJ6T_87130.
7) (S)-3-Hydroxytetradecanoyl-CoA <=> 3-Oxotetradecanoyl-CoA. (S)-3-Hydroxytetradecanoyl-CoA + NAD+ <=> 3-Oxotetradecanoyl-CoA + NADH (R04739, EC 1.1.1.35). Catalysed by 3-hydroxyacyl-CoA dehydrogenase / enoyl-CoA hydratase / 3-hydroxybutyryl-CoA epimerase: BJ6T_74090, BJ6T_87130.
8) 3-Oxotetradecanoyl-CoA <=> Lauroyl-CoA + Acetyl-CoA. Reaction R03858.
9) Lauroyl-CoA => 2-trans-Dodecenoyl-CoA. Lauroyl-CoA + FAD <=> 2-trans-Dodecenoyl-CoA + FADH2 (R03857, EC 1.3.8.7). Catalysed by acyl-CoA dehydrogenase: BJ6T_01530, BJ6T_09780, BJ6T_26260, BJ6T_43610, BJ6T_62040.
10) 2-trans-Dodecenoyl-CoA <=> (S)-3-Hydroxydodecanoyl-CoA. (S)-3-Hydroxydodecanoyl-CoA <=> 2-trans-Dodecenoyl-CoA + H2O (R04170, EC 4.2.1.17). Catalysed by enoyl-CoA hydratase: BJ6T_67310; 3-hydroxyacyl-CoA dehydrogenase / enoyl-CoA hydratase / 3-hydroxybutyryl-CoA epimerase: BJ6T_74090, BJ6T_87130.
11) (S)-3-Hydroxydodecanoyl-CoA <=> 3-Oxododecanoyl-CoA. (S)-3-Hydroxydodecanoyl-CoA + NAD+ <=> 3-Oxododecanoyl-CoA + NADH + H+ (R04741, EC 1.1.1.35). Catalysed by 3-hydroxyacyl-CoA dehydrogenase / enoyl-CoA hydratase / 3-hydroxybutyryl-CoA epimerase: BJ6T_74090, BJ6T_87130.
12) 3-Oxododecanoyl-CoA <=> Decanoyl-CoA + Acetyl-CoA. Reaction R04742.
13) Decanoyl-CoA => trans-Dec-2-enoyl-CoA. Decanoyl-CoA + FAD <=> trans-Dec-2-enoyl-CoA + FADH2 (R04754, EC 1.3.8.7). Catalysed by acyl-CoA dehydrogenase: BJ6T_01530, BJ6T_09780, BJ6T_26260, BJ6T_43610, BJ6T_62040.
14) trans-Dec-2-enoyl-CoA <=> (S)-Hydroxydecanoyl-CoA. (S)-Hydroxydecanoyl-CoA <=> trans-Dec-2-enoyl-CoA + H2O (R04744, EC 4.2.1.17). Catalysed by enoyl-CoA hydratase: BJ6T_67310; 3-hydroxyacyl-CoA dehydrogenase / enoyl-CoA hydratase / 3-hydroxybutyryl-CoA epimerase: BJ6T_74090, BJ6T_87130.
15) (S)-Hydroxydecanoyl-CoA <=> 3-Oxodecanoyl-CoA. Reaction R04743.
16) 3-Oxodecanoyl-CoA <=> Octanoyl-CoA + Acetyl-CoA. Reaction R03778.
17) Octanoyl-CoA => trans-Oct-2-enoyl-CoA. Octanoyl-CoA + FAD <=> trans-Oct-2-enoyl-CoA + FADH2 (R03777, EC 1.3.8.7). Catalysed by acyl-CoA dehydrogenase: BJ6T_01530, BJ6T_09780, BJ6T_26260, BJ6T_43610, BJ6T_62040.
18) trans-Oct-2-enoyl-CoA <=> (S)-3-Hydroxyoctanoyl-CoA. (S)-3-Hydroxyoctanoyl-CoA <=> trans-Oct-2-enoyl-CoA + H2O (R04746, EC 4.2.1.17). Catalysed by enoyl-CoA hydratase: BJ6T_67310; 3-hydroxyacyl-CoA dehydrogenase / enoyl-CoA hydratase / 3-hydroxybutyryl-CoA epimerase: BJ6T_74090, BJ6T_87130.
19) (S)-3-Hydroxyoctanoyl-CoA <=> 3-Oxooctanoyl-CoA. (S)-3-Hydroxyoctanoyl-CoA + NAD+ <=> 3-Oxooctanoyl-CoA + NADH + H+ (R04745, EC 1.1.1.35). Catalysed by 3-hydroxyacyl-CoA dehydrogenase / enoyl-CoA hydratase / 3-hydroxybutyryl-CoA epimerase: BJ6T_74090, BJ6T_87130.
20) 3-Oxooctanoyl-CoA <=> Hexanoyl-CoA + Acetyl-CoA. Reaction R04747.
21) Hexanoyl-CoA => trans-Hex-2-enoyl-CoA. Hexanoyl-CoA + FAD <=> trans-Hex-2-enoyl-CoA + FADH2 (R04751, EC 1.3.8.7). Catalysed by acyl-CoA dehydrogenase: BJ6T_01530, BJ6T_09780, BJ6T_26260, BJ6T_43610, BJ6T_62040.
22) trans-Hex-2-enoyl-CoA <=> (S)-Hydroxyhexanoyl-CoA. (S)-Hydroxyhexanoyl-CoA <=> trans-Hex-2-enoyl-CoA + H2O (R04749, EC 4.2.1.17). Catalysed by enoyl-CoA hydratase: BJ6T_67310; 3-hydroxyacyl-CoA dehydrogenase / enoyl-CoA hydratase / 3-hydroxybutyryl-CoA epimerase: BJ6T_74090, BJ6T_87130.
23) (S)-Hydroxyhexanoyl-CoA <=> 3-Oxohexanoyl-CoA. (S)-Hydroxyhexanoyl-CoA + NAD+ <=> 3-Oxohexanoyl-CoA + NADH + H+ (R04748, EC 1.1.1.35). Catalysed by 3-hydroxyacyl-CoA dehydrogenase / enoyl-CoA hydratase / 3-hydroxybutyryl-CoA epimerase: BJ6T_74090, BJ6T_87130.
24) 3-Oxohexanoyl-CoA <=> Butanoyl-CoA + Acetyl-CoA. Acetyl-CoA + Butanoyl-CoA <=> CoA + 3-Oxohexanoyl-CoA (R01177, EC 2.3.1.9). Catalysed by acetyl-CoA C-acetyltransferase: BJ6T_02450, BJ6T_15350, BJ6T_19080, BJ6T_35290, BJ6T_44530, BJ6T_58870, BJ6T_59120, BJ6T_68310, BJ6T_74100, BJ6T_84410, BJ6T_87120.
25) Butanoyl-CoA <=> Crotonoyl-CoA. Butanoyl-CoA + FAD <=> FADH2 + Crotonoyl-CoA (R01175, EC 1.3.8.7). Catalysed by acyl-CoA dehydrogenase: BJ6T_01530, BJ6T_09780, BJ6T_26260, BJ6T_43610, BJ6T_62040.
26) Crotonoyl-CoA <=> (S)-3-Hydroxybutanoyl-CoA. (S)-3-Hydroxybutanoyl-CoA <=> Crotonoyl-CoA + H2O (R03026, EC 4.2.1.17). Catalysed by enoyl-CoA hydratase: BJ6T_67310; 3-hydroxyacyl-CoA dehydrogenase / enoyl-CoA hydratase / 3-hydroxybutyryl-CoA epimerase: BJ6T_74090, BJ6T_87130.
27) (S)-3-Hydroxybutanoyl-CoA <=> Acetoacetyl-CoA. (S)-3-Hydroxybutanoyl-CoA + NAD+ <=> Acetoacetyl-CoA + NADH + H+ (R01975, EC 1.1.1.35). Catalysed by 3-hydroxyacyl-CoA dehydrogenase / enoyl-CoA hydratase / 3-hydroxybutyryl-CoA epimerase: BJ6T_74090, BJ6T_87130.
28) Acetoacetyl-CoA <=> Acetyl-CoA. 2 Acetyl-CoA <=> CoA + Acetoacetyl-CoA (R00238, EC 2.3.1.9). Catalysed by acetyl-CoA C-acetyltransferase: BJ6T_02450, BJ6T_15350, BJ6T_19080, BJ6T_35290, BJ6T_44530, BJ6T_58870, BJ6T_59120, BJ6T_68310, BJ6T_74100, BJ6T_84410, BJ6T_87120.

Further reactions:
- Acetyl-CoA => Malonyl-CoA. ATP + Acetyl-CoA + HCO3- <=> ADP + Orthophosphate + Malonyl-CoA (R00742, EC 6.4.1.2). Catalysed by acetyl-CoA carboxylase, biotin carboxylase subunit: BJ6T_55200; acetyl-CoA carboxylase carboxyl transferase subunit alpha: BJ6T_02050; acetyl-CoA carboxylase carboxyl transferase subunit beta: BJ6T_07440; acetyl-CoA carboxylase biotin carboxyl carrier protein: BJ6T_55190.
- Hexadecanoic acid => Palmitoyl-CoA. ATP + Hexadecanoic acid + CoA <=> AMP + Palmitoyl-CoA + Diphosphate (R01280, EC 6.2.1.3). Catalysed by long-chain-fatty-acid---CoA ligase: BJ6T_13690, BJ6T_68140, BJ6T_84420.
- Hexadecanoyl-[acp] => 3-Oxostearoyl-[acp]. Hexadecanoyl-[acp] + Malonyl-[acyl-carrier protein] <=> 3-Oxostearoyl-[acp] + Acyl-carrier protein + CO2 (R07762, EC 2.3.1.41). Catalysed by 3-oxoacyl-[acyl-carrier-protein] synthase I: BJ6T_07740.
- 3-Oxostearoyl-[acp] => (3R)-3-Hydroxyoctadecanoyl-[acyl-carrier protein]. 3-Oxostearoyl-[acp] + NADPH + H+ <=> (3R)-3-Hydroxyoctadecanoyl-[acyl-carrier protein] + NADP+ (R07763, EC 1.1.1.100). Catalysed by 3-oxoacyl-[acyl-carrier protein] reductase: BJ6T_29010, BJ6T_85650.
- (3R)-3-Hydroxyoctadecanoyl-[acyl-carrier protein] => (2E)-Octadecenoyl-[acp]. (3R)-3-Hydroxyoctadecanoyl-[acyl-carrier protein] <=> (2E)-Octadecenoyl-[acp] + H2O (R07764, EC 2.3.1.-, 4.2.1.-). Catalysed by 3-hydroxyacyl-[acyl-carrier-protein] dehydratase: BJ6T_60530.
- (2E)-Octadecenoyl-[acp] => Octadecanoyl-[acyl-carrier protein]. (2E)-Octadecenoyl-[acp] + NADH + H+ <=> Octadecanoyl-[acyl-carrier protein] + NAD+ (R07765, EC 1.3.1.9). Catalysed by enoyl-[acyl-carrier protein] reductase I: BJ6T_51530.

The pathway described above: Fatty acid metabolism - Bradyrhizobium japonicum USDA 6
KEGG pathway bju01212
Class: Pathway map

Modules complete in this genome:
- beta-Oxidation, acyl-CoA synthesis (M00086)
- Fatty acid biosynthesis, elongation (M00083)
- beta-Oxidation (M00087)
